Cardiolipin Biosynthesis CL(i-14:0/21:0/i-22:0/i-24:0) (SMP0253170, PW254938)

Organism: Homo sapiens
Category: Metabolite Pathway / Metabolic

Summary
Cardiolipin (CL) is an important component of the inner mitochondrial membrane where it constitutes about 20% of the total lipid composition. It is essential for the optimal function of numerous enzymes that are involved in mitochondrial energy metabolism (Wikipedia). Cardiolipin biosynthesis occurs mainly in the mitochondria, but there also exists an alternative synthesis route for CDP-diacylglycerol that takes place in the endoplasmic reticulum. This second route may supplement this pathway. All membrane-localized enzymes are coloured dark green in the image. First, dihydroxyacetone phosphate (or glycerone phosphate) from glycolysis is used by the cytosolic enzyme glycerol-3-phosphate dehydrogenase [NAD(+)] to synthesize sn-glycerol 3-phosphate. Second, the mitochondrial outer membrane enzyme glycerol-3-phosphate acyltransferase esterifies an acyl-group to the sn-1 position of sn-glycerol 3-phosphate to form 1-acyl-sn-glycerol 3-phosphate (lysophosphatidic acid or LPA). Third, the enzyme 1-acyl-sn-glycerol-3-phosphate acyltransferase converts LPA into phosphatidic acid (PA or 1,2-diacyl-sn-glycerol 3-phosphate) by esterifying an acyl-group to the sn-2 position of the glycerol backbone. PA is then transferred to the inner mitochondrial membrane to continue cardiolipin synthesis. Fourth, magnesium-dependent phosphatidate cytidylyltransferase catalyzes the conversion of PA into CDP-diacylglycerol. Fifth, CDP-diacylglycerol--glycerol-3-phosphate 3-phosphatidyltransferase synthesizes phosphatidylglycerophosphate (PGP). Sixth, phosphatidylglycerophosphatase and protein-tyrosine phosphatase dephosphorylates PGP to form phosphatidylglycerol (PG). Last, cardiolipin synthase catalyzes the synthesis of cardiolipin by transferring a phosphatidyl group from a second CDP-diacylglycerol to PG. It requires a divalent metal cation cofactor.

Reactions among these elements
1. Dihydroxyacetone phosphate + NADH => Glycerol 3-phosphate + NAD; enzyme: Glycerol-3-phosphate dehydrogenase [NAD(+)], cytoplasmic (GPD1)
2. Isotetradecanoyl-CoA + Glycerol 3-phosphate => Coenzyme A + LysoPA(i-14:0/0:0); enzyme: Glycerol-3-phosphate acyltransferase (GPAM)

Proteins
Glycerol-3-phosphate dehydrogenase [NAD(+)], cytoplasmic (GPD1, P21695); 1-Acyl-sn-glycerol-3-phosphate acyltransferase epsilon (AGPAT5, Q9NUQ2); Phosphatidate cytidylyltransferase 2 (CDS2, O95674); CDP-diacylglycerol--glycerol-3-phosphate 3-phosphatidyltransferase, mitochondrial (PGS1, Q32NB8); Phosphatidylglycerophosphatase and protein-tyrosine phosphatase 1 (PTPMT1, Q8WUK0); Cardiolipin synthase (CRLS1, Q9UJA2); Glycerol-3-phosphate acyltransferase

Genes in the diagram
GPAM

Metabolites
CDP-DG(i-22:0/i-24:0); Coenzyme A; Cytidine monophosphate; Cytidine triphosphate; Dihydroxyacetone phosphate; Glycerol 3-phosphate; Heneicosanoyl-CoA; Hydrogen Ion; Isotetradecanoyl-CoA; LysoPA(i-14:0/0:0); NAD; NADH; PG(16:0/16:0); Phosphate; Pyrophosphate; Water

References
PMID 16678169, PMID 21173190, PMID 22409430, PMID 18238778, PMID 24549054, PMID 7772607, PMID 14702039, PMID 17974005